AGORA 1.03 Bacteroides ovatus SD CC 2a: Nucleotide salvage pathway
Organism: Bacteroides ovatus SD CC 2a
4 reactions and 3 genes.

1. Adenine Phosphoribosyltransferase, EC 2.4.2.7, 2.4.2.8
   Adenine + 5-Phospho-alpha-D-ribose 1-diphosphate => AMP + Diphosphate  (cytosol)
   Genes: 702444.3.peg.1337

2. Guanine Phosphoribosyltransferase, EC 2.4.2.22, 2.4.2.7, 2.4.2.8
   Guanine + 5-Phospho-alpha-D-ribose 1-diphosphate => GMP + Diphosphate  (cytosol)
   Genes: 702444.3.peg.2907

3. Hypoxanthine Phosphoribosyltransferase (Hypoxanthine), EC 2.4.2.8
   Hypoxanthine + 5-Phospho-alpha-D-ribose 1-diphosphate => IMP + Diphosphate  (cytosol)
   Genes: 702444.3.peg.2907

4. uracil phosphoribosyltransferase, EC 2.4.2.9
   5-Phospho-alpha-D-ribose 1-diphosphate + uracil => Diphosphate + UMP  (cytosol)
   Genes: 702444.3.peg.4869